Empty model structure (CompBtBs/DenoisingFBA): Methionine Metabolism
Organism: Homo sapiens
5 reactions and 12 genes.
The model file names no subsystems; reactions are grouped by the subsystem or pathway that their identifiers have in BiGG, VMH, KEGG or MetaCyc, so a group may be only a fragment of its pathway.

- 5methylTHFc + homocysteinec → Hc + methioninec + THFc in the cytosol. MTR (EC 2.1.1.13), encoded by MTR.
- ATPc + H2Oc + methioninec → SAMc + Pic + Ppic in the cytosol. MAT (EC 2.5.1.6), encoded by MAT1A or (MAT2B and MAT2A).
- SAHc + H2Oc → adenosinec + homocysteinec in the cytosol. AHCY (EC 3.3.1.1), encoded by AQP8 or MIP or AQP5 or AQP2 or AQP4 or AQP1.
- homocysteinec + serinec → cystathioninec + H2Oc in the cytosol. CBS (EC 4.2.1.22), encoded by CBS.
- cystathioninec + H2Oc → 2oxobutyratec + cysteinec + NH3c in the cytosol. CTH (EC 4.4.1.1), encoded by CTH.

Genes: MTR, MAT1A, MAT2B, MAT2A, AQP8, MIP, AQP5, AQP2, AQP4, AQP1, CBS, CTH